bin40.mdl (vicru93/Community-scale-metabolic-modelling-in-AD): Cell Envelope Biosynthesis
Organism: an organism or community that the file does not name
7 reactions and 7 genes.
The model file names no subsystems; reactions are grouped by the subsystem or pathway that their identifiers have in BiGG, VMH, KEGG or MetaCyc, so a group may be only a fragment of its pathway.

1. acyl-[acyl-carrier-protein] synthetase  (n-C16:1) (rxn08017_c0), EC 6.2.1.20
   ATP + ACP + hexadecenoate → PPi + AMP + 2 H+ + Hexadecenoyl-ACP  (cytosol)
   Genes: bin40.fa_assembly.RAST.CDS.416 and bin40.fa_assembly.RAST.CDS.416_mRNA

2. 3-hydroxyacyl-[acyl-carrier-protein] dehydratase (n-C12:1) (rxn07976_c0), EC 4.2.1.61
   (R)-3-hydroxy-cis-dodec-5-enoyl-[acyl-carrier protein] ⇌ H2O + trans-3-cis-5-dodecenoyl-[acyl-carrier protein]  (cytosol)
   Genes: bin40.fa_assembly.RAST.CDS.857 and bin40.fa_assembly.RAST.CDS.115_mRNA and bin40.fa_assembly.RAST.CDS.115 and bin40.fa_assembly.RAST.CDS.857_mRNA

3. laurate-[acyl-carrier-protein] ligase (rxn08020_c0), EC 6.2.1.20
   ATP + ddca + ACP → PPi + AMP + H+ + Dodecanoyl-ACP  (cytosol)
   Genes: bin40.fa_assembly.RAST.CDS.416 and bin40.fa_assembly.RAST.CDS.416_mRNA

4. 3-hydroxyacyl-[acyl-carrier-protein] dehydratase (n-C18:0) (rxn07979_c0), EC 4.2.1.61
   R-3-Hydroxyoctadecanoyl-acyl-carrierprotein- ⇌ H2O + trans-octadec-2-enoyl-[acyl-carrier protein]  (cytosol)
   Genes: bin40.fa_assembly.RAST.CDS.857 and bin40.fa_assembly.RAST.CDS.115_mRNA and bin40.fa_assembly.RAST.CDS.115 and bin40.fa_assembly.RAST.CDS.857_mRNA

5. enoyl-[acyl-carrier-protein] reductase (NADH) (n-C18:0) (rxn08396_c0), EC 1.3.1.9
   NADH + H+ + trans-octadec-2-enoyl-[acyl-carrier protein] ⇌ NAD + Octadecanoyl-ACP  (cytosol)
   Genes: bin40.fa_assembly.RAST.CDS.861

6. acyl-[acyl-carrier-protein] synthetase  (n-C14:1) (rxn08015_c0), EC 6.2.1.20
   ATP + ACP + tetradecenoate → PPi + AMP + 2 H+ + Tetradecenoyl-ACP  (cytosol)
   Genes: bin40.fa_assembly.RAST.CDS.416 and bin40.fa_assembly.RAST.CDS.416_mRNA

7. 3-hydroxyacyl-[acyl-carrier-protein] dehydratase (n-C14:1) (rxn07977_c0), EC 4.2.1.61
   (R)-3-hydroxy-cis-myristol-7-eoyl-[acyl-carrier protein] ⇌ H2O + trans-3-cis-7-myristoleoyl-[acyl-carrier protein]  (cytosol)
   Genes: bin40.fa_assembly.RAST.CDS.857 and bin40.fa_assembly.RAST.CDS.115_mRNA and bin40.fa_assembly.RAST.CDS.115 and bin40.fa_assembly.RAST.CDS.857_mRNA

Genes: bin40.fa_assembly.RAST.CDS.416, bin40.fa_assembly.RAST.CDS.416_mRNA, bin40.fa_assembly.RAST.CDS.857, bin40.fa_assembly.RAST.CDS.115_mRNA, bin40.fa_assembly.RAST.CDS.115, bin40.fa_assembly.RAST.CDS.857_mRNA, bin40.fa_assembly.RAST.CDS.861